One subsystem of SRR9219985.asm1 (Gibbons-Lab/2021_microbiome_course_data), a genome-scale metabolic model of an organism or community that the file does not name: 4 reactions and 6 genes.
The model file names no subsystems; reactions are grouped by the subsystem or pathway that their identifiers have in BiGG, VMH, KEGG or MetaCyc, so a group may be only a fragment of its pathway.

- ATP + H+ + Selenate => Adenylylselenate + Diphosphate in the cytosol. Selenate adenylyltransferase (EC 2.7.7.4), encoded by k141_156_35 or (k141_156_36 and k141_156_37). MetaNetX MNXR104310.
- Adenylylselenate + ATP => 3'-Phosphoadenylylselenate + ADP + H+ in the cytosol. Adenylyl-selenate kinase (EC 2.7.1.25), encoded by k141_156_35 or (k141_156_36 and k141_156_37). MetaNetX MNXR95491.
- O-Acetyl-L-serine + Selenide => Acetate + Selenocysteine in the cytosol. O3-Acetyl-L-serine acetate-lyase (adding hydrogen sulfide), cytosol (EC 2.5.1.47), encoded by k141_70_84 or k141_70_90. KEGG R03601; MetaNetX MNXR95414.
- NADPH + Selenocysteine => L-Alanine + NADP+ + Selenide in the cytosol. Selenocysteine lyase (nadph), encoded by k141_210_62. MetaNetX MNXR104313.

Subsystem: Selenoamino acid metabolism